G2R10 (sirno/niche_expansion_data): Alanine and Aspartate Metabolism
Organism: an organism or community that the file does not name
9 reactions and 12 genes.
The model file names no subsystems; reactions are grouped by the subsystem or pathway that their identifiers have in BiGG, VMH, KEGG or MetaCyc, so a group may be only a fragment of its pathway.

1. Alanine racemase, EC 5.1.1.1
   L-Alanine ⇌ D-Alanine  (cytosol)
   Genes: SEED_fig_6666666_304743_peg_2159

2. D-Amino acid dehydrogenase, EC 1.4.99.1
   D-Alanine + Flavin adenine dinucleotide oxidized + H2O → Flavin adenine dinucleotide reduced + Ammonium + Pyruvate  (cytosol)
   Genes: SEED_fig_6666666_304743_peg_2404

3. L-alanine transaminase, EC 2.6.1.2
   2-Oxoglutarate + L-Alanine ⇌ L-Glutamate + Pyruvate  (cytosol)
   Genes: SEED_fig_6666666_304743_peg_3710 or SEED_fig_6666666_304743_peg_738 or SEED_fig_6666666_304743_peg_997

4. Aspartate transaminase, EC 2.6.1.1
   2-Oxoglutarate + L-Aspartate ⇌ L-Glutamate + Oxaloacetate  (cytosol)
   Genes: SEED_fig_6666666_304743_peg_4543 or SEED_fig_6666666_304743_peg_734

5. Aspartate semialdehyde dehydrogenase  irreversible, EC 1.2.1.11
   4-Phospho-L-aspartate + H+ + Nicotinamide adenine dinucleotide phosphate - reduced → L-Aspartate 4-semialdehyde + Nicotinamide adenine dinucleotide phosphate + Phosphate  (cytosol)
   Genes: SEED_fig_6666666_304743_peg_402

6. L-asparaginase, EC 3.5.1.38
   L-Asparagine + H2O → L-Aspartate + Ammonium  (periplasm)
   Genes: SEED_fig_6666666_304743_peg_1884

7. L-asparaginase, EC 3.5.1.38
   L-Asparagine + H2O → L-Aspartate + Ammonium  (cytosol)
   Genes: SEED_fig_6666666_304743_peg_1884 or SEED_fig_6666666_304743_peg_4358

8. Asparagine synthase (glutamine-hydrolysing), EC 6.3.5.4
   L-Aspartate + ATP + L-Glutamine + H2O → AMP + L-Asparagine + L-Glutamate + H+ + Diphosphate  (cytosol)
   Genes: SEED_fig_6666666_304743_peg_1587

9. L-aspartase, EC 4.3.1.1
   L-Aspartate → Fumarate + Ammonium  (cytosol)
   Genes: SEED_fig_6666666_304743_peg_4286

Genes: SEED_fig_6666666_304743_peg_2159, SEED_fig_6666666_304743_peg_3710, SEED_fig_6666666_304743_peg_738, SEED_fig_6666666_304743_peg_997, SEED_fig_6666666_304743_peg_402, SEED_fig_6666666_304743_peg_1884, SEED_fig_6666666_304743_peg_4358, SEED_fig_6666666_304743_peg_1587, SEED_fig_6666666_304743_peg_4286, SEED_fig_6666666_304743_peg_4543, SEED_fig_6666666_304743_peg_734, SEED_fig_6666666_304743_peg_2404